Reactions with no subsystem in an organism or community that the file does not name
Subsystem of JX_bin_26_pep (JianfengLiu1/Biohydrogen_GEMs_iMeta), a genome-scale metabolic model of an organism or community that the file does not name. It holds 78 reactions and 2 genes.

1. CTP synthase (NH3)
   ATP + Ammonia + UTP → ADP + CTP + H+ + Phosphate  (cytosol)
   Genes: JX_bin_26_GM000631

2. Biomass reaction
   0.000223 10-Formyltetrahydrofolate + 0.513689 L-Alanine + 0.000223 S-Adenosyl-L-methionine + 0.295792 L-Arginine + 0.241055 L-Asparagine + 0.241055 L-Aspartate + 54.1248 ATP + 0.005205 Calcium + 0.005205 Chloride + 0.000576 CoA + 0.0001 Co2+ + 0.133508 CTP + 0.000709 Copper + 0.09158 L-Cysteine + 0.026166 DATP + 0.027017 DCTP + 0.027017 DGTP + 0.026166 DTTP + 0.000223 FAD + 0.006715 Fe2+ + 0.007808 Iron (Fe3+) + 0.26316 L-Glutamine + 0.26316 L-Glutamate + 0.612638 Glycine + 0.215096 GTP + 48.6015 H2O + 0.094738 L-Histidine + 0.290529 L-Isoleucine + 0.195193 Potassium + 0.450531 L-Leucine + 0.343161 L-Lysine + 0.153686 L-Methionine + 0.008675 Magnesium + 0.000223 5,10-Methylenetetrahydrofolate + 0.000691 Manganese + 0.0001 Menaquinol 8 + 0.001831 NAD+ + 0.000447 NADP+ + 0.185265 L-Phenylalanine + 0.221055 L-Proline + 0.000223 Pyridoxal 5'-phosphate + 0.000223 Riboflavin C17H20N4O6 + 0.215792 L-Serine + 0.004338 Sulfate + 0.000223 5,6,7,8-Tetrahydrofolate + 0.000223 Thiamine diphosphate + 0.253687 L-Threonine + 0.056843 L-Tryptophan + 0.137896 L-Tyrosine + 0.1 Undecaprenyl-diphospho-N-acetylmuramoyl-(N-acetylglucosamine)-L-ala-D-glu-meso-2,6-diaminopimeloyl-D-ala-D-ala + 0.144104 UTP + 0.423162 L-Valine + 0.000341 Zinc → 53.95 ADP + 53.95 H+ + 53.9457 Phosphate + 0.773903 Diphosphate  (cytosol)

3. 1 4 dihydroxy 2 naphthoate octaprenyltransferase
   1,4-Dihydroxy-2-naphthoate + NAD+ + All-trans-Octaprenyl diphosphate → 2-Demethylmenaquinone 8 + CO2 + NADH + Diphosphate  (cytosol)

4. Thymidine kinase GTPThymidine
   GTP + Thymidine → DTMP + GDP + H+  (cytosol)
   Genes: JX_bin_26_GM000942

5. Meso-2,6-Diaminoheptanedioate exchange
   Meso-2,6-Diaminoheptanedioate ⇌  (extracellular space)

6. 5 Methylcytosine exchange
   5-Methylcytosine ⇌  (extracellular space)

7. Acetaldehyde exchange
   Acetaldehyde ⇌  (extracellular space)

8. EX actn R LPAREN e RPAREN
   R Acetoin ⇌  (extracellular space)

9. L-Alanine exchange
   L-Alanine ⇌  (extracellular space)

10. AMP exchange
   AMP ⇌  (extracellular space)

11. N-Acetyl-D-glucosamine(anhydrous)N-Acetylmuramic acid exchange
   N-Acetyl-D-glucosamine(anhydrous)N-Acetylmuramic acid ⇌  (extracellular space)

12. L-Arginine exchange
   L-Arginine ⇌  (extracellular space)

13. L-Asparagine exchange
   L-Asparagine ⇌  (extracellular space)

14. L-Aspartate exchange
   L-Aspartate ⇌  (extracellular space)

15. Biotin exchange
   Biotin ⇌  (extracellular space)

16. Benzoate exchange
   Benzoate ⇌  (extracellular space)

17. Calcium exchange, EC 3.6.3.8
   Calcium ⇌  (extracellular space)

18. Cellobiose exchange
   Cellobiose ⇌  (extracellular space)

19. Chloride exchange
   Chloride ⇌  (extracellular space)

20. Carboxymycobactin T  R8 carbon  final carbon is carboxyl group  exchange
   Carboxymycobactin T (R=8 carbon, final carbon is carboxyl group) ⇌  (extracellular space)

21. CO2 exchange
   CO2 ⇌  (extracellular space)

22. EX co LPAREN e RPAREN
   Carbon monoxide ⇌  (extracellular space)

23. EX coa LPAREN e RPAREN
   CoA ⇌  (extracellular space)

24. Co2+ exchange
   Co2+ ⇌  (extracellular space)

25. Cu2+ exchange
   Copper ⇌  (extracellular space)

26. L-Cysteine exchange
   L-Cysteine ⇌  (extracellular space)

27. Deoxyadenosine exchange
   Deoxyadenosine ⇌  (extracellular space)

28. Exchange of glycerone phosphate(2-)
   Dihydroxyacetone phosphate ⇌  (extracellular space)

29. Deoxyuridine exchange
   Deoxyuridine ⇌  (extracellular space)

30. Exchange of Flavin adenine dinucleotide oxidized
   FAD ⇌  (extracellular space)

31. Iron III  chelated carboxymycobactin T  R8 carbon  final carbon is carboxyl group  exchange
   Iron(III) chelated carboxymycobactin T (R=8 carbon, final carbon is carboxyl group) ⇌  (extracellular space)

32. Fe2+ exchange
   Fe2+ ⇌  (extracellular space)

33. Fe3+ exchange
   Iron (Fe3+) ⇌  (extracellular space)

34. Ferrypyoverdine  P putida KT2440 specific  exchange
   Ferrypyoverdine P putida KT2440 specific ⇌  (extracellular space)

35. EX fol LPAREN e RPAREN
   Folate ⇌  (extracellular space)

36. Formate exchange
   Formate ⇌  (extracellular space)

37. D-Glucosamine exchange
   D-Glucosamine ⇌  (extracellular space)

38. L-Glutamine exchange
   L-Glutamine ⇌  (extracellular space)

39. L-Glutamate exchange
   L-Glutamate ⇌  (extracellular space)

40. Glycine exchange
   Glycine ⇌  (extracellular space)

41. Glycerol 3-phosphate exchange
   Glycerol 3-phosphate ⇌  (extracellular space)

42. GMP exchange
   GMP ⇌  (extracellular space)

43. Hydrogen peroxide exchange
   Hydrogen peroxide ⇌  (extracellular space)

44. H2O exchange
   H2O ⇌  (extracellular space)

45. Hydrogen sulfide exchange
   Hydrogen sulfide ⇌  (extracellular space)

46. H+ exchange
   H+ ⇌  (extracellular space)

47. L-Histidine exchange
   L-Histidine ⇌  (extracellular space)

48. L-Isoleucine exchange
   L-Isoleucine ⇌  (extracellular space)

49. K+ exchange
   Potassium ⇌  (extracellular space)

50. L-Lactate exchange
   L-Lactate ⇌  (extracellular space)

51. L-Leucine exchange
   L-Leucine ⇌  (extracellular space)

52. L-Lysine exchange
   L-Lysine ⇌  (extracellular space)

53. EX malthp LPAREN e RPAREN
   Maltoheptaose ⇌  (extracellular space)

54. D-Methionine exchange
   D-Methionine ⇌  (extracellular space)

55. L-Methionine exchange
   L-Methionine ⇌  (extracellular space)

56. Mg exchange
   Magnesium ⇌  (extracellular space)

57. Mn2+ exchange
   Manganese ⇌  (extracellular space)

58. Ammonia exchange
   Ammonium ⇌  (extracellular space)

59. NMN exchange
   NMN ⇌  (extracellular space)

60. Nitrite exchange
   Nitrite ⇌  (extracellular space)

61. O2 exchange
   O2 ⇌  (extracellular space)

62. L-Phenylalanine exchange
   L-Phenylalanine ⇌  (extracellular space)

63. Phosphate exchange
   Phosphate ⇌  (extracellular space)

64. Propanoyl phosphate exchange
   Propanoyl phosphate ⇌  (extracellular space)

65. L-Proline exchange
   L-Proline ⇌  (extracellular space)

66. Pyoverdine  P putida specific  exchange
   Pyoverdine P putida specific ⇌  (extracellular space)

67. Riboflavin exchange
   Riboflavin C17H20N4O6 ⇌  (extracellular space)

68. EX s LPAREN e RPAREN
   Sulfur ⇌  (extracellular space)

69. L-Serine exchange
   L-Serine ⇌  (extracellular space)

70. Taurine exchange
   Taurine ⇌  (extracellular space)

71. Thiamin exchange
   Thiamin ⇌  (extracellular space)

72. L-Threonine exchange
   L-Threonine ⇌  (extracellular space)

73. L-Tryptophan exchange
   L-Tryptophan ⇌  (extracellular space)

74. L-Tyrosine exchange
   L-Tyrosine ⇌  (extracellular space)

75. Undecaprenyl diphosphate exchange
   Undecaprenyl diphosphate ⇌  (extracellular space)

76. Undecaprenyl phosphate exchange
   Undecaprenyl phosphate ⇌  (extracellular space)

77. L-Valine exchange
   L-Valine ⇌  (extracellular space)

78. Zinc exchange
   Zinc ⇌  (extracellular space)